Path2Models BMID000000141027: Reactions with no subsystem
Organism: Halalkalicoccus jeotgali (strain DSM 18796 / CECT 7217 / JCM 14584 / KCTC 4019 / B3)
18 reactions and 43 genes.

- AH2 + fumarate(2-) ⇌ succinate(2-) + an oxidized electron acceptor in the intracellular. succinate:acceptor oxidoreductase (EC 1.3.99.1), encoded by HACJB3_RS08565 or HACJB3_RS08570 or HACJB3_RS08575 or sdhC.
- H(+) + thioredoxin + trioxidosulfanidosulfate(1-) + O-acetyl-L-serine zwitterion ⇌ thioredoxin disulfide + acetate + L-cysteine zwitterion + HSO(3)(-) in the intracellular. O3-acetyl-L-serine:thiosulfate 2-amino-2-carboxyethyltransferase (reducing, L-cysteine-forming) (EC 2.5.1.47, 2.5.1.49, 4.2.99.8), encoded by HACJB3_RS07610 or HACJB3_RS10870 or HACJB3_RS00910 or HACJB3_RS14720.
- citrate ⇌ acetate + oxaloacetate in the intracellular. citrate oxaloacetate-lyase (forming acetate from the pro-S carboxymethyl group of citrate) (EC 4.1.3.6), encoded by HACJB3_RS09415 or HACJB3_RS11050 or HACJB3_RS16675 or citZ.
- H2O + prop-2-ynal + NAD(+) ⇌ 2 H(+) + NADH(2-) + propynoate in the intracellular. 2-Propyn-1-al:NAD+ oxidoreductase (EC 1.2.1.3), encoded by HACJB3_RS10245 or HACJB3_RS11020.
- CoA + pyruvate + NAD(+) ⇌ NADH(2-) + CO(2) + acetyl-CoA(4-) in the intracellular. pyruvate:NAD+ 2-oxidoreductase (CoA-acetylating) (EC 1.2.1.-, 1.2.1.51, 1.2.4.1, 1.8.1.4, 2.3.1.12), encoded by pdhA or HACJB3_RS00150 or HACJB3_RS00155 or lpdA or pdhA or HACJB3_RS02255 or HACJB3_RS02260 or HACJB3_RS02270 or HACJB3_RS04780 or HACJB3_RS13905.
- acetyl-CoA(4-) + Carboxybiotin-carboxyl-carrier protein ⇌ malonyl-CoA(5-) + Holo-[carboxylase] in the intracellular. Acetyl-CoA:carbon-dioxide ligase (ADP-forming) (EC 6.4.1.2), encoded by HACJB3_RS02155 or HACJB3_RS06710.
- ATP + bicarbonate + Holo-[carboxylase] ⇌ Carboxybiotin-carboxyl-carrier protein + ADP + phosphate in the intracellular. biotin-carboxyl-carrier-protein:carbon-dioxide ligase (ADP-forming) (EC 6.3.4.14), encoded by HACJB3_RS06710 or HACJB3_RS02155.
- 5,6,7,8-tetrahydrosarcinapterin + acetyl-CoA(4-) ⇌ 5-methyltetrahydrosarcinapterin(4-) + CoA + carbon monoxide(1+) in the intracellular. Tetrahydrosarcinapterin + Acetyl-CoA <=> 5-Methyl-H4SPT + CoA + CO (EC 2.3.1.-), encoded by HACJB3_RS15350 or HACJB3_RS15435.
- CoA + 2-oxoglutarate + NAD(+) ⇌ NADH(2-) + CO(2) + succinyl-CoA(5-) in the intracellular. 2-Oxoglutarate dehydrogenase complex (EC 1.2.1.52, 1.2.4.2, 1.8.1.4, 2.3.1.61), encoded by lpdA or HACJB3_RS07810 or HACJB3_RS07815 or HACJB3_RS13905 or HACJB3_RS13915 or HACJB3_RS13920.
- 2 H(+) + 2-oxoglutarate + Enzyme N6-(lipoyl)lysine ⇌ CO(2) + [Dihydrolipoyllysine-residue succinyltransferase] S-succinyldihydrolipoyllysine in the intracellular. 2-oxoglutarate:[dihydrolipoyllysine-residue succinyltransferase]-lipoyllysine 2-oxidoreductase (decarboxylating, acceptor-succinylating) (EC 1.2.4.2), encoded by lpdA or HACJB3_RS07810 or HACJB3_RS07815 or HACJB3_RS13905 or HACJB3_RS13915 or HACJB3_RS13920.
- H(+) + formate ⇌ CO(2) + H2 in the intracellular. R09094, encoded by fdhF or fdhF or HACJB3_RS14460 or HACJB3_RS14465.
- NAD(+) + (2R,3S)-3-isopropylmalate(2-) ⇌ NADH(2-) + CO(2) + 4-methyl-2-oxopentanoate in the intracellular. RXN-13158.c (EC 1.1.1.85), encoded by HACJB3_RS10190.
- pyruvate + 2-Hydroxyethyl-ThPP ⇌ H(+) + 2-acetyllactate + Thiamine diphosphate in the intracellular. 2-Acetolactate pyruvate-lyase (carboxylating) (EC 2.2.1.6), encoded by HACJB3_RS07700 or ilvN or ilvB.
- 2 H2O + formaldehyde ⇌ methanol + hydrogen peroxide in the intracellular. methanol:hydrogen-peroxide oxidoreductase (EC 1.11.1.21, 1.11.1.6, 1.11.1.7), encoded by katG.
- isocitrate(3-) ⇌ citrate in the intracellular. citrate hydroxymutase (EC 4.2.1.3), encoded by HACJB3_RS12795.
- H(+) + 2 Farnesyl diphosphate + NADPH ⇌ 2 diphosphate(3-) + squalene + NADP(+) in the intracellular. squalene synthase (EC 2.5.1.21), encoded by HACJB3_RS11110.
- (2S)-2-isopropylmalate(2-) ⇌ (2R,3S)-3-isopropylmalate(2-) in the intracellular. 3-isopropylmalate dehydratase (EC 4.2.1.33), encoded by leuC or leuD.
- glycine + L-tyrosine zwitterion + L-aspartate(1-) + L-lysinium(1+) + L-threonine zwitterion + L-isoleucine zwitterion + L-leucine zwitterion + L-valine zwitterion + L-argininium(1+) + L-asparagine zwitterion + glutamate(1-) + L-glutamine zwitterion + L-proline + L-histidine zwitterion + L-alanine zwitterion + L-serine + L-cysteine zwitterion + L-methionine zwitterion + L-phenylalanine + L-tryptophan zwitterion + AMP + GMP(3-) + CMP + UMP(2-) + dAMP + dGMP(2-) + dCMP(2-) + dTMP + glycogen + ATP → ADP + phosphate + biomass in the biomass. BIOMASS_REACTION, no gene assigned.